Generated by homology with MetaCyc database (JunGeng/Microbiota-D3): CMP-3-deoxy-D-manno-octulosonate biosynthesis
Organism: Bacteroides uniformis ATCC 8492
3 reactions and 3 genes.

reaction | equation | compartment | EC | gene rule | PMID
3-deoxy-D-manno-octulosonate 8-phosphate synthase;3-deoxy-8-phosphooctulonate synthase | D-arabinofuranose 5-phosphate + phosphoenolpyruvate + H2O -> 3-deoxy-D-manno-octulosonate 8-phosphate + phosphate | system | 2.5.1.55 | kdsA [WP_005828848.1] | -
3-deoxy-D-manno-octulosonate 8-phosphate phosphatase | 3-deoxy-D-manno-octulosonate 8-phosphate + H2O -> 3-deoxy-alpha-D-manno-2-octulosonate + phosphate | system | 3.1.3.45 | QWU49_RS10245 [WP_005826358.1] | -
arabinose-5-phosphate isomerase;D-arabinose 5-phosphate isomerase | aldehydo-D-arabinose 5-phosphate <-> D-ribulose 5-phosphate | system | 5.3.1.13 | QWU49_RS05355 [WP_005826081.1] | -